Vitamin B6 metabolism in Escherichia coli KTE5
Subsystem of AGORA2 Escherichia coli KTE5, a genome-scale metabolic model of Escherichia coli KTE5, version 2.01. It holds 15 reactions and 27 genes.

1. Erythrose 4-phosphate dehydrogenase, EC 1.2.1.72
   D-Erythrose 4-phosphate + H2O + NAD+ <=> 4-Phospho-D-erythronate + 2 H+ + NADH  (cytosol)
   Genes: (WCE_RS17725 or WCE_RS16215) or (WCE_RS09590 or WP_000218482.1)

2. Erythronate 4-phosphate (4per) dehydrogenase, EC 1.1.1.290
   4-Phospho-D-erythronate + NAD+ <=> H+ + NADH + 2-Oxo-3-hydroxy-4-phosphobutanoate  (cytosol)
   Genes: 1169326.3.2501_3.peg or 1169326.3.3114_4.peg or 1169326.3.3863_4.peg or 1169326.3.810_4.peg

3. O-Phospho-4-hydroxy-L-threonine:2-oxoglutarate aminotransferase, EC 2.6.1.52
   L-glutamate + 2-Oxo-3-hydroxy-4-phosphobutanoate <=> 2-Oxoglutarate + O-Phospho-4-hydroxy-L-threonine  (cytosol)
   Genes: 1169326.3.702.peg

4. 4-Hydroxy-L-threonine synthase, EC 4.2.3.1
   H2O + O-Phospho-4-hydroxy-L-threonine => 4-Hydroxy-L-threonine + phosphate  (cytosol)
   Genes: WCE_RS00995 or WP_000781042.1

5. NAD-dependent threonine 4-phosphate dehydrogenase, EC 1.1.1.262
   NAD+ + O-Phospho-4-hydroxy-L-threonine <=> 2-Amino-3-oxo-4-phosphonooxybutyrate + H+ + NADH  (cytosol)
   Genes: 1169326.3.5098_6.peg

6. 4-hydroxythreonine-4-phosphate dehydrogenase, EC 1.1.1.262
   2-Amino-3-oxo-4-phosphonooxybutyrate + H+ => 3-Amino-2-oxopropyl phosphate + CO2  (cytosol)
   Genes: WCE_RS00760 or WP_000241229.1 or WCE_RS22385 or WP_001059575.1

7. pyridoxine 5-phosphate synthase, EC 2.6.99.2
   3-Amino-2-oxopropyl phosphate + 1-deoxy-D-xylulose 5-phosphate => 2 H2O + H+ + Pyridoxine 5-phosphate + phosphate  (cytosol)
   Genes: 1169326.3.2763.peg

8. Pyridoxine 5-Phosphate Oxidase, EC 1.4.3.5
   O2 + Pyridoxine 5-phosphate => Hydrogen peroxide + Pyridoxal 5-phosphate  (cytosol)
   Genes: 1169326.3.1669.peg

9. Pyridoxal 5-Phosphate Phosphatase, EC 3.1.3.74
   H2O + Pyridoxal 5-phosphate => phosphate + Pyridoxal  (cytosol)
   Genes: 1169326.3.551_16.peg

10. Pyridoxal Kinase, EC 2.7.1.35
   ATP + Pyridoxal => ADP + H+ + Pyridoxal 5-phosphate  (cytosol)
   Genes: 1169326.3.1667_11.peg or 1169326.3.2636_11.peg

11. pyridoxine 5-phosphate oxidase (anaerboic, EC 1.4.3.5
   NAD+ + Pyridoxine 5-phosphate => H+ + NADH + Pyridoxal 5-phosphate  (cytosol)

12. 4-(phosphonooxy)threonine:NAD oxidoreductase
   NAD+ + O-Phospho-4-hydroxy-L-threonine <=> 3-Amino-2-oxopropyl phosphate + CO2 + NADH  (cytosol)
   Genes: WCE_RS00760 or WCE_RS22385 or WP_000241229.1 or WP_001059575.1

13. Pyridoxamine Kinase, EC 2.7.1.35
   ATP + Pyridoxamine => ADP + H+ + Pyridoxamine 5-phosphate  (cytosol)
   Genes: (WCE_RS12325 or WCE_RS16905 or WP_001296097.1) or (WCE_RS01000 or WP_000241660.1)

14. Pyridoxamine 5-Phosphate Oxidase, EC 1.4.3.5
   H2O + O2 + Pyridoxamine 5-phosphate => Hydrogen peroxide + Ammonium + Pyridoxal 5-phosphate  (cytosol)
   Genes: WCE_RS16895

15. Pyridoxine Kinase, EC 2.7.1.35
   ATP + Pyridoxine => ADP + H+ + Pyridoxine 5-phosphate  (cytosol)
   Genes: (WCE_RS12325 or WCE_RS16905 or WP_001296097.1) or (WP_000241660.1 or WCE_RS01000)